Peptidoglycan biosynthesis - Rickettsia slovaca 13-B
KEGG pathway rsv00550
Organism: Rickettsia slovaca 13-B (Prokaryotes > Bacteria > Alphaproteobacteria > Rickettsia)
The steps and any description are KEGG's general ones. This genome's genes are matched to them by orthology.
Class: Metabolism > Glycan biosynthesis and metabolism

Peptidoglycan is a macromolecule made of long aminosugar strands cross-linked by short peptides. It forms the cell wall in bacteria surrounding the cytoplasmic membrane. The glycan strands are typically comprised of repeating N-acetylglucosamine (GlcNAc) and N-acetylmuramic acid (MurNAc) disaccharides. Each MurNAc is linked to a peptide of three to five amino acid residues. Disaccharide subunits are first assembled on the cytoplasmic side of the bacterial membrane on a polyisoprenoid anchor (lipid I and II). Polymerization of disaccharide subunits by transglycosylases and cross-linking of glycan strands by transpeptidases occur on the other side of the membrane. Bacterial cell wall biosynthesis inhibitors form a major class of antibiotics.

Reactions
* UDP-N-acetyl-alpha-D-glucosamine => UDP-N-acetyl-3-(1-carboxyvinyl)-D-glucosamine. Phosphoenolpyruvate + UDP-N-acetyl-alpha-D-glucosamine <=> UDP-N-acetyl-3-(1-carboxyvinyl)-D-glucosamine + Orthophosphate (R00660, EC 2.5.1.7). Catalysed by UDP-N-acetylglucosamine 1-carboxyvinyltransferase: murA (Rsl_1021).
* UDP-N-acetyl-3-(1-carboxyvinyl)-D-glucosamine => UDP-N-acetylmuramate. UDP-N-acetylmuramate + NAD+ <=> UDP-N-acetyl-3-(1-carboxyvinyl)-D-glucosamine + NADH + H+ (R03191, EC 1.3.1.98). Catalysed by UDP-N-acetylmuramate dehydrogenase: murB (Rsl_394).
* UDP-N-acetylmuramate => UDP-N-acetylmuramoyl-L-alanine. ATP + UDP-N-acetylmuramate + L-Alanine <=> ADP + Orthophosphate + UDP-N-acetylmuramoyl-L-alanine (R03193, EC 6.3.2.8). Catalysed by UDP-N-acetylmuramate--alanine ligase: murC (Rsl_393).
* UDP-N-acetylmuramoyl-L-alanine => UDP-N-acetylmuramoyl-L-alanyl-D-glutamate. ATP + UDP-N-acetylmuramoyl-L-alanine + D-Glutamate <=> ADP + Orthophosphate + UDP-N-acetylmuramoyl-L-alanyl-D-glutamate (R02783, EC 6.3.2.9). Catalysed by UDP-N-acetylmuramoylalanine--D-glutamate ligase: murD (Rsl_652).
* UDP-N-acetylmuramoyl-L-alanyl-gamma-D-glutamyl-L-lysine + D-Alanyl-D-alanine => UDPMurNAc(oyl-L-Ala-D-gamma-Glu-L-Lys-D-Ala-D-Ala). ATP + UDP-N-acetylmuramoyl-L-alanyl-gamma-D-glutamyl-L-lysine + D-Alanyl-D-alanine <=> ADP + Orthophosphate + UDPMurNAc(oyl-L-Ala-D-gamma-Glu-L-Lys-D-Ala-D-Ala) (R04573, EC 6.3.2.10). Catalysed by UDP-N-acetylmuramoyl-tripeptide--D-alanyl-D-alanine ligase: murF (Rsl_1048).
* UDPMurNAc(oyl-L-Ala-D-gamma-Glu-L-Lys-D-Ala-D-Ala) + di-trans,poly-cis-Undecaprenyl phosphate => MurAc(oyl-L-Ala-D-gamma-Glu-L-Lys-D-Ala-D-Ala)-diphospho-undecaprenol. UDPMurNAc(oyl-L-Ala-D-gamma-Glu-L-Lys-D-Ala-D-Ala) + di-trans,poly-cis-Undecaprenyl phosphate <=> UMP + MurAc(oyl-L-Ala-D-gamma-Glu-L-Lys-D-Ala-D-Ala)-diphospho-undecaprenol (R05629, EC 2.7.8.13). Catalysed by phospho-N-acetylmuramoyl-pentapeptide-transferase: mraY1 (Rsl_1047).
* MurAc(oyl-L-Ala-D-gamma-Glu-L-Lys-D-Ala-D-Ala)-diphospho-undecaprenol => Undecaprenyl-diphospho-N-acetylmuramoyl-(N-acetylglucosamine)-L-alanyl-gamma-D-glutamyl-L-lysyl-D-alanyl-D-alanine. MurAc(oyl-L-Ala-D-gamma-Glu-L-Lys-D-Ala-D-Ala)-diphospho-undecaprenol + UDP-N-acetyl-alpha-D-glucosamine <=> Undecaprenyl-diphospho-N-acetylmuramoyl-(N-acetylglucosamine)-L-alanyl-gamma-D-glutamyl-L-lysyl-D-alanyl-D-alanine + UDP (R05662, EC 2.4.1.227). Catalysed by UDP-N-acetylglucosamine--N-acetylmuramyl-(pentapeptide) pyrophosphoryl-undecaprenol N-acetylglucosamine transferase: murG (Rsl_654).
* UDP-N-acetylmuramoyl-L-alanyl-D-glutamate => UDP-N-acetylmuramoyl-L-alanyl-gamma-D-glutamyl-meso-2,6-diaminopimelate. ATP + UDP-N-acetylmuramoyl-L-alanyl-D-glutamate + meso-2,6-Diaminoheptanedioate <=> ADP + Orthophosphate + UDP-N-acetylmuramoyl-L-alanyl-gamma-D-glutamyl-meso-2,6-diaminopimelate (R02788, EC 6.3.2.13). Catalysed by UDP-N-acetylmuramoyl-L-alanyl-D-glutamate--2,6-diaminopimelate ligase: murE (Rsl_1049).
* UDP-N-acetylmuramoyl-L-alanyl-gamma-D-glutamyl-meso-2,6-diaminopimelate + D-Alanyl-D-alanine => UDP-N-acetylmuramoyl-L-alanyl-D-glutamyl-6-carboxy-L-lysyl-D-alanyl-D-alanine. ATP + UDP-N-acetylmuramoyl-L-alanyl-gamma-D-glutamyl-meso-2,6-diaminopimelate + D-Alanyl-D-alanine <=> ADP + Orthophosphate + UDP-N-acetylmuramoyl-L-alanyl-D-glutamyl-6-carboxy-L-lysyl-D-alanyl-D-alanine (R04617, EC 6.3.2.10). Catalysed by UDP-N-acetylmuramoyl-tripeptide--D-alanyl-D-alanine ligase: murF.
* UDP-N-acetylmuramoyl-L-alanyl-D-glutamyl-6-carboxy-L-lysyl-D-alanyl-D-alanine + di-trans,poly-cis-Undecaprenyl phosphate => Undecaprenyl-diphospho-N-acetylmuramoyl-L-alanyl-D-glutamyl-meso-2,6-diaminopimeloyl-D-alanyl-D-alanine. UDP-N-acetylmuramoyl-L-alanyl-D-glutamyl-6-carboxy-L-lysyl-D-alanyl-D-alanine + di-trans,poly-cis-Undecaprenyl phosphate <=> UMP + Undecaprenyl-diphospho-N-acetylmuramoyl-L-alanyl-D-glutamyl-meso-2,6-diaminopimeloyl-D-alanyl-D-alanine (R05630, EC 2.7.8.13). Catalysed by phospho-N-acetylmuramoyl-pentapeptide-transferase: mraY1.
* Undecaprenyl-diphospho-N-acetylmuramoyl-L-alanyl-D-glutamyl-meso-2,6-diaminopimeloyl-D-alanyl-D-alanine => Undecaprenyl-diphospho-N-acetylmuramoyl-(N-acetylglucosamine)-L-alanyl-D-glutamyl-meso-2,6-diaminopimeloyl-D-alanyl-D-alanine. Undecaprenyl-diphospho-N-acetylmuramoyl-L-alanyl-D-glutamyl-meso-2,6-diaminopimeloyl-D-alanyl-D-alanine + UDP-N-acetyl-alpha-D-glucosamine <=> Undecaprenyl-diphospho-N-acetylmuramoyl-(N-acetylglucosamine)-L-alanyl-D-glutamyl-meso-2,6-diaminopimeloyl-D-alanyl-D-alanine + UDP (R05032, EC 2.4.1.227). Catalysed by UDP-N-acetylglucosamine--N-acetylmuramyl-(pentapeptide) pyrophosphoryl-undecaprenol N-acetylglucosamine transferase: murG.
* UDP-N-acetyl-3-(1-carboxyvinyl)-D-glucosamine => UDP-N-acetylmuramate. UDP-N-acetylmuramate + NADP+ <=> UDP-N-acetyl-3-(1-carboxyvinyl)-D-glucosamine + NADPH + H+ (R03192, EC 1.3.1.98). Catalysed by UDP-N-acetylmuramate dehydrogenase: murB.
* D-Alanine <=> D-Alanyl-D-alanine. ATP + 2 D-Alanine <=> ADP + Orthophosphate + D-Alanyl-D-alanine (R01150, EC 6.3.2.4). Catalysed by D-alanine-D-alanine ligase: ddlB (Rsl_395).
* trans,trans-Farnesyl diphosphate => di-trans,poly-cis-Undecaprenyl diphosphate. trans,trans-Farnesyl diphosphate + 8 Isopentenyl diphosphate <=> di-trans,poly-cis-Undecaprenyl diphosphate + 8 Diphosphate (R06447, EC 2.5.1.31). Catalysed by undecaprenyl diphosphate synthase: uppS (Rsl_688).

Other genes on the map
* mrcA (Rsl_1421): Penicillin-binding protein 1A [K05366; EC 2.4.99.28, 3.4.16.4]
* pbpC (Rsl_294): Bifunctional penicillin-binding protein 1C [K05367; EC 2.4.99.28]
* ftsW (Rsl_653): Cell division protein ftsW [K03588; EC 2.4.99.28]
* rodA (Rsl_445): Rod shape-determining protein rodA [K05837; EC 2.4.99.28]
* pbpA1 (Rsl_982): Penicillin-binding protein [K05515; EC 3.4.16.4]
* pbpA2 (Rsl_985): Penicillin-binding protein [K03587; EC 3.4.16.4]
* dacF (Rsl_629): Penicillin-binding protein dacF precursor [K07258; EC 3.4.16.4]
